One subsystem of Stanieria-Cyanosphaera (paromita98/RECONSTRUCTION-OF-GENOME-SCALE-METABOLIC-MODEL), a genome-scale metabolic model of Stanieria cyanosphaera: 4 reactions.

reaction | equation | compartment | EC | gene rule | PMID
L-tyrosine carboxy-lyase (tyramine-forming) | H+ + L-Tyrosine -> CO2 + Tyramine | cytosol | 4.1.1.28, 4.1.1.25 | - | -
3,4-Dihydroxy-L-phenylalanine carboxy-lyase | H+ + L-Dopa -> CO2 + Dopamine | cytosol | 4.1.1.28, 4.1.1.25 | - | -
S-Adenosyl-L-methionine:phenylethanolamine N-methyltransferase | S-Adenosyl-L-methionine + Arterenol <-> H+ + S-Adenosyl-homocysteine + L-Adrenaline | cytosol | 2.1.1.28 | - | -
S-Adenosyl-L-methionine:phenylethanolamine N-methyltransferase | S-Adenosyl-L-methionine + Phenylethanolamine <-> H+ + S-Adenosyl-homocysteine + N-Methylphenylethanolamine | cytosol | 2.1.1.28 | - | -

Subsystem: catecholamine biosynthesis